AGORA2 Enterococcus faecalis T7: Glycolysis/gluconeogenesis
Organism: Enterococcus faecalis T7
30 reactions and 36 genes.

reaction | equation | compartment | EC | gene rule | PMID
6PHBG: 6-phospho-beta-glucosidase | H2O + Salicin 6-phosphate => 2-(Hydroxymethyl)phenol + D-Glucose 6-phosphate | cytosol | 3.2.1.86 | WUE_RS05815 or WUE_RS05720 or WUE_RS11975 or WUE_RS12815 or WUE_RS17015 or WUE_RS13415 or WUE_RS05715 | -
G6PI: alpha-D-Glucose 6-phosphate ketol-isomerase | D-Glucose 6-phosphate <=> beta-D-glucose 6-phosphate | cytosol | 5.3.1.9 | WUE_RS12840 | -
G6PI3: beta-D-Glucose 6-phosphate ketol-isomerase | beta-D-glucose 6-phosphate <=> D-Fructose 6-phosphate | cytosol | 5.3.1.9 | WUE_RS12840 | -
PFK: Phosphofructokinase | ATP + D-Fructose 6-phosphate => ADP + D-Fructose 1,6-bisphosphate + H+ | cytosol | 2.7.1.11 | 1169254.3.1351_22.peg | -
FBA: Fructose-Bisphosphate Aldolase | D-Fructose 1,6-bisphosphate <=> Dihydroxyacetone phosphate + Glyceraldehyde 3-phosphate | cytosol | 4.1.2.13 | 1169254.3.1465_5.peg | -
TPI: Triose-Phosphate Isomerase | Dihydroxyacetone phosphate <=> Glyceraldehyde 3-phosphate | cytosol | 5.3.1.1 | 1169254.3.2139_45.peg | -
GAPD: Glyceraldehyde-3-Phosphate Dehydrogenase | Glyceraldehyde 3-phosphate + NAD+ + phosphate <=> 3-Phospho-D-glyceroyl phosphate + H+ + NADH | cytosol | 1.2.1.12, 1.2.1.59 | - | -
PGK: Phosphoglycerate Kinase | 3-Phospho-D-glycerate + ATP <=> 3-Phospho-D-glyceroyl phosphate + ADP | cytosol | 2.7.2.3 | 1169254.3.2140_30.peg | -
FBP: Fructose-Bisphosphatase | D-Fructose 1,6-bisphosphate + H2O => D-Fructose 6-phosphate + phosphate | cytosol | 3.1.3.11 | 1169254.3.1727_9.peg | -
PGI: Glucose-6-Phosphate Isomerase | D-Glucose 6-phosphate <=> D-Fructose 6-phosphate | cytosol | 5.3.1.9 | 1169254.3.1713_27.peg | -
PGMT2: phosphoglucomutase | beta D-Glucose 1-phosphate <=> beta-D-glucose 6-phosphate | cytosol | 5.4.2.2 | WUE_RS10520 or WUE_RS07570 | -
PGMT: Phosphoglucomutase | D-Glucose 1-phosphate <=> D-Glucose 6-phosphate | cytosol | 5.4.2.2, 5.4.2.5, 5.4.2.8 | - | -
6PHBG2: Salicin 6 phosphate glucohydrolase | H2O + Salicin 6-phosphate => 2-(Hydroxymethyl)phenol + beta-D-glucose 6-phosphate | cytosol | 3.2.1.86 | WUE_RS13415 or WUE_RS05715 or WUE_RS17015 or WUE_RS12815 or WUE_RS05720 or WUE_RS11975 or WUE_RS05815 | -
AB6PGH: Arbutin 6-phosphate glucohydrolase | Arbutin 6-phosphate + H2O => D-Glucose 6-phosphate + Hydroquinone | cytosol | 3.2.1.86 | WUE_RS05715 or WUE_RS13415 or WUE_RS12815 or WUE_RS17015 or WUE_RS05720 or WUE_RS11975 or WUE_RS05815 | -
AB6PGH2: Arbutin 6-phosphate glucohydrolase | Arbutin 6-phosphate + H2O => beta-D-glucose 6-phosphate + Hydroquinone | cytosol | 3.2.1.86 | WUE_RS05815 or WUE_RS05720 or WUE_RS11975 or WUE_RS17015 or WUE_RS12815 or WUE_RS13415 or WUE_RS05715 | -
ACS: Acetyl Coenzyme A Synthetase | Acetate + ATP + CoA => Acetyl-CoA + AMP + Diphosphate | cytosol | 6.2.1.1 | - | -
PDHbr: pyruvate dehydrogenase (dihydrolipoamide) reversible | S-Acetyldihydrolipoamide + CoA <=> Acetyl-CoA + dihydrolipoamide | cytosol | 2.3.1.12 | WUE_RS12540 | -
PDHc: pyruvate dehydrogenase (dihydrolipoamide dehydrogenase) | dihydrolipoamide + NAD+ => H+ + lipoamide + NADH | cytosol | 1.8.1.4 | WUE_RS13670 or WUE_RS12545 | -
ALCD2x: alcohol dehydrogenase (ethanol) | Ethanol + NAD+ <=> Acetaldehyde + H+ + NADH | cytosol | 1.1.1.1, 1.1.1.71 | WUE_RS04555 or WUE_RS10245 or WUE_RS13550 | -
BGLA1: 6-phospho-beta-glucosidase | 6-Phospho-beta-D-glucosyl-(1,4)-D-glucose + H2O => D-Glucose 6-phosphate + D-glucose | cytosol | 3.2.1.86 | WUE_RS05720 or WUE_RS11975 or WUE_RS05815 or WUE_RS13415 or WUE_RS05715 or WUE_RS17015 or WUE_RS12815 | -
GALM1r: aldose 1-epimerase (glucose), reversible | beta D-glucose <=> D-glucose | cytosol | 5.1.3.3 | WUE_RS11130 or WUE_RS10515 | -
HEX1: Hexokinase (D-Glucose:ATP) | ATP + D-glucose => ADP + D-Glucose 6-phosphate + H+ | cytosol | 2.7.1.1, 2.7.1.2 | WUE_RS18015 | -
ENO: Enolase | D-Glycerate 2-phosphate <=> H2O + Phosphoenolpyruvate | cytosol | 4.2.1.11 | 1169254.3.2138_3.peg | -
PYK: Pyruvate Kinase | ADP + H+ + Phosphoenolpyruvate => ATP + Pyruvate | cytosol | 2.7.1.40 | 1169254.3.1352_36.peg | -
LDH_L: L-Lactate Dehydrogenase | L-lactate + NAD+ <=> H+ + NADH + Pyruvate | cytosol | 1.1.1.27 | WUE_RS08660 or WUE_RS05535 | -
PPDK: Pyruvate,phosphate dikinase. | ATP + phosphate + Pyruvate => AMP + H+ + Phosphoenolpyruvate + Diphosphate | cytosol | 2.7.9.1 | WUE_RS10850 | -
FRUK: fructose-1-phosphate kinase | ATP + D-Fructose 1-phosphate => ADP + D-Fructose 1,6-bisphosphate + H+ | cytosol | 2.7.1.56 | (WUE_RS09375 or WUE_RS09220) and (WUE_RS09220 or WUE_RS14365) | -
HEXb: ATPD-glucose 6-phosphotransferase | ATP + beta D-glucose => ADP + beta-D-glucose 6-phosphate + H+ | cytosol | 2.7.1.1 | WUE_RS18015 | -
PFK_2: Phosphofructokinase | ATP + D-Tagatose 6-phosphate => ADP + H+ + D-Tagatose 1,6-biphosphate | cytosol | 2.7.1.11 | ((WUE_RS14365 or WUE_RS09220) and (WUE_RS09375 or WUE_RS09220)) or WUE_RS10955 | -
PGM: Phosphoglycerate Mutase | D-Glycerate 2-phosphate <=> 3-Phospho-D-glycerate | cytosol | 5.4.2.1, 5.4.2.11, 5.4.2.12 | 1169254.3.206_33.peg or 1169254.3.822_33.peg | -